Purine synthesis in Escherichia coli 2 4168
Subsystem of AGORA2 Escherichia coli 2 4168, a genome-scale metabolic model of Escherichia coli 2 4168, version 2.01. It holds 13 reactions and 13 genes.

1. adenylsuccinate lyase, EC 4.3.2.2
   N6-(1,2-Dicarboxyethyl)-AMP ⇌ AMP + Fumarate  (cytosol)
   Genes: (EC24168_RS01575 or WP_000423742.1) or (EC24168_RS01575 or WP_000423742.1)
   Rhea 16856; KEGG R01083; MetaNetX MNXR95493

2. adenylosuccinate lyase, EC 4.3.2.2
   (S)-2-[5-Amino-1-(5-phospho-D-ribosyl)imidazole-4-carboxamido]succinate ⇌ 5-Amino-1-(5-Phospho-D-ribosyl)imidazole-4-carboxamide + Fumarate  (cytosol)
   Genes: (WP_000423742.1 or EC24168_RS01575) or (WP_000423742.1 or EC24168_RS01575)
   MetaNetX MNXR95494

3. Phosphoribosylaminoimidazolecarboxamide Formyltransferase, EC 2.1.2.3
   10-Formyltetrahydrofolate + 5-Amino-1-(5-Phospho-D-ribosyl)imidazole-4-carboxamide ⇌ 5-Formamido-1-(5-phospho-D-ribosyl)imidazole-4-carboxamide + 5,6,7,8-Tetrahydrofolate  (cytosol)
   Genes: 869690.4.2997_12.peg
   Rhea 22195; KEGG R04560; MetaNetX MNXR95639

4. IMP Cyclohydrolase, EC 2.1.2.3, 3.5.4.10
   H2O + IMP ⇌ 5-Formamido-1-(5-phospho-D-ribosyl)imidazole-4-carboxamide  (cytosol)
   Genes: 869690.4.2997_12.peg
   Rhea 18448; KEGG R01127; MetaNetX MNXR100783

5. Glutamine Phosphoribosyldiphosphate Amidotransferase, EC 2.4.2.14
   L-glutamine + H2O + 5-Phospho-alpha-D-ribose 1-diphosphate → L-glutamate + Diphosphate + 5-Phospho-beta-D-ribosylamine  (cytosol)
   Genes: 869690.4.1304.peg
   Rhea 14908; KEGG R01072; MetaNetX MNXR100287

6. phosphoribosylglycinamide synthetase, EC 6.3.4.13
   ATP + Glycine + 5-Phospho-beta-D-ribosylamine → ADP + N1-(5-Phospho-D-ribosyl)glycinamide + H+ + phosphate  (cytosol)
   Genes: 869690.4.2996.peg
   MetaNetX MNXR69784

7. phosphoribosylglycinamide formyltransferase, irreversible, EC 2.1.2.2
   10-Formyltetrahydrofolate + N1-(5-Phospho-D-ribosyl)glycinamide → N2-Formyl-N1-(5-phospho-D-ribosyl)glycinamide + H+ + 5,6,7,8-Tetrahydrofolate  (cytosol)
   Genes: 869690.4.1467_3.peg
   MetaNetX MNXR2551

8. Phosphoribosylformylglycinamidine Synthase, EC 6.3.5.3
   ATP + N2-Formyl-N1-(5-phospho-D-ribosyl)glycinamide + L-glutamine + H2O → ADP + 2-(Formamido)-N1-(5-phospho-D-ribosyl)acetamidine + L-glutamate + H+ + phosphate  (cytosol)
   Genes: 869690.4.1549_5_6.peg or 869690.4.1549_5_6.peg
   MetaNetX MNXR103165

9. phosphoribosylaminoimidazole synthase, EC 6.3.3.1
   ATP + 2-(Formamido)-N1-(5-phospho-D-ribosyl)acetamidine → ADP + 5-amino-1-(5-phospho-D-ribosyl)imidazole + 2 H+ + phosphate  (cytosol)
   Genes: 869690.4.1466_8.peg
   MetaNetX MNXR103157

10. Phosphoribosylaminoimidazole carboxylase, EC 4.1.1.21
   5-amino-1-(5-phospho-D-ribosyl)imidazole + ATP + Bicarbonate → 5-amino-1-(5-phospho-D-ribosyl)imidazole-4-carboxylate + ADP + H+ + phosphate  (cytosol)
   Genes: 869690.4.338_9.peg
   MetaNetX MNXR79878

11. phosphoribosylaminoimidazolesuccinocarboxamide synthase, EC 6.3.2.6
   5-amino-1-(5-phospho-D-ribosyl)imidazole-4-carboxylate + L-aspartate + ATP → (S)-2-[5-Amino-1-(5-phospho-D-ribosyl)imidazole-4-carboxamido]succinate + ADP + H+ + phosphate  (cytosol)
   Genes: 869690.4.1442_10.peg
   MetaNetX MNXR103158

12. GAR transformylase-T, EC 2.1.2.-
   ATP + Formate + N1-(5-Phospho-D-ribosyl)glycinamide → ADP + N2-Formyl-N1-(5-phospho-D-ribosyl)glycinamide + H+ + phosphate  (cytosol)
   Genes: EC24168_RS18055 or WP_000173484.1
   MetaNetX MNXR2552

13. Insosine Kinase, EC 2.7.1.73
   ATP + Inosine → ADP + H+ + IMP  (cytosol)
   Genes: EC24168_RS20480
   Rhea 21143; KEGG R01131; MetaNetX MNXR100845